Path2Models BMID000000142669: Pantothenate and CoA biosynthesis
Organism: Chamaesiphon minutus PCC 6605
17 reactions and 16 genes.
The model assigns no subsystems; reactions are grouped by the KEGG pathway of their KEGG reaction, so a group may be only a fragment of its pathway. Arrows are two-way because the pipeline did not curate directions.

1. pyruvate:pyruvate acetaldehydetransferase (decarboxylating) (MNXR392_i), EC 2.2.1.6, 4.1.3.18
   H(+) + 2 pyruvate <=> CO(2) + 2-acetyllactate  (intracellular)
   Genes: Cha6605_0649 or Cha6605_0680 or Cha6605_0776
   KEGG R00006, R00226

2. 2,3-Dihydroxy-3-methylbutanoate:NADP+ oxidoreductase (isomerizing) (MNXR3145_i), EC 1.1.1.86
   H(+) + 2-acetyllactate + NADPH <=> NADP(+) + 2,3-dihydroxy-3-methylbutanoate  (intracellular)
   Genes: Cha6605_0765
   KEGG R03051, R04439

3. 2,3-Dihydroxy-3-methylbutanoate hydro-lyase (MNXR1535_i), EC 4.2.1.9
   2,3-dihydroxy-3-methylbutanoate <=> H2O + 3-methyl-2-oxobutanoate  (intracellular)
   Genes: Cha6605_1282 or Cha6605_3612
   KEGG R01209, R04441

4. L-Valine:2-oxoglutarate aminotransferase (MNXR32586_i), EC 2.6.1.42, 2.6.1.6
   3-methyl-2-oxobutanoate + L-glutamate <=> L-valine zwitterion + 2-oxoglutarate  (intracellular)
   Genes: Cha6605_4829 or Cha6605_5820
   KEGG R01214

5. 5,10-Methylenetetrahydrofolate:3-methyl-2-oxobutanoate hydroxymethyltransferase (MNXR3626_i), EC 2.1.2.11
   (6R)-5,10-methylenetetrahydrofolate + H2O + 3-methyl-2-oxobutanoate <=> (6S)-5,6,7,8-tetrahydrofolate + 2-dehydropantoate  (intracellular)
   Genes: Cha6605_3312
   KEGG R01226

6. (R)-Pantoate:NADP+ 2-oxidoreductase (MNXR1788_i), EC 1.1.1.169
   H(+) + NADPH + 2-dehydropantoate <=> NADP(+) + (R)-pantoate  (intracellular)
   Genes: Cha6605_5187
   KEGG R02472

7. N-[(R)-4'-Phosphopantothenoyl]-L-cysteine carboxy-lyase (MNXR4382_i), EC 4.1.1.36
   H(+) + N-[(R)-4-phosphonatopantothenoyl]-L-cysteinate <=> CO(2) + D-pantetheine 4'-phosphate  (intracellular)
   Genes: Cha6605_4850
   KEGG R03269

8. L-aspartate 1-carboxy-lyase (beta-alanine-forming) (MNXR855_i), EC 4.1.1.11, 4.1.1.15
   H(+) + L-aspartate(1-) <=> CO(2) + beta-alanine zwitterion  (intracellular)
   Genes: Cha6605_3255
   KEGG R00489

9. ATP:pantothenate 4'-phosphotransferase (MNXR5843_i), EC 2.7.1.33, 2.7.1.34
   H(+) + D-pantetheine 4'-phosphate + ADP <=> pantetheine + ATP  (intracellular)
   Genes: Cha6605_0468
   KEGG R02971

10. ATP:pantetheine-4'-phosphate adenylyltransferase (MNXR4514_i), EC 2.7.7.3
   H(+) + ATP + D-pantetheine 4'-phosphate <=> diphosphate(3-) + 3'-dephospho-CoA(2-)  (intracellular)
   Genes: Cha6605_4920
   KEGG R03035

11. ATP:dephospho-CoA 3'-phosphotransferase (MNXR1772_i), EC 2.7.1.24
   H(+) + CoA + ADP <=> ATP + 3'-dephospho-CoA(2-)  (intracellular)
   Genes: Cha6605_2274
   KEGG R00130

12. Dephospho-CoA nucleotidohydrolase (MNXR1773_i), EC 3.6.1.9
   H2O + 3'-dephospho-CoA(2-) <=> 2 H(+) + AMP + D-pantetheine 4'-phosphate  (intracellular)
   Genes: Cha6605_4920
   KEGG R03036

13. (R)-4'-Phosphopantothenate:L-cysteine ligase (MNXR4401_i), EC 6.3.2.5
   H(+) + diphosphate(3-) + AMP + N-[(R)-4-phosphonatopantothenoyl]-L-cysteinate <=> ATP + (R)-4'-phosphopantothenate + L-cysteine zwitterion  (intracellular)
   Genes: Cha6605_4850
   KEGG R04230

14. (R)-4'-Phosphopantothenate:L-cysteine ligase (MNXR4400_i), EC 6.3.2.5
   (R)-4'-phosphopantothenate + L-cysteine zwitterion + CTP(3-) <=> H(+) + diphosphate(3-) + CMP + N-[(R)-4-phosphonatopantothenoyl]-L-cysteinate  (intracellular)
   Genes: Cha6605_4850
   KEGG R04231

15. ATP:pantothenate 4'-phosphotransferase (MNXR15661_i), EC 2.7.1.33
   H(+) + N-[(R)-4-phosphonatopantothenoyl]-L-cysteinate + ADP <=> ATP + N-[(R)-pantothenoyl]-L-cysteinate  (intracellular)
   Genes: Cha6605_0468
   KEGG R04391

16. ATP:pantothenate 4'-phosphotransferase (MNXR4362_i), EC 2.7.1.33
   H(+) + (R)-4'-phosphopantothenate + ADP <=> ATP + (R)-pantothenate  (intracellular)
   Genes: Cha6605_0468
   KEGG R03018

17. CoA:apo-[acyl-carrier-protein] pantetheinephosphotransferase (MNXR35618_i), EC 2.7.8.-, 2.7.8.7
   CoA + apo-[acyl-carrier protein] <=> adenosine 3',5'-bisphosphate + holo-[acyl-carrier protein]  (intracellular)
   Genes: Cha6605_5795
   KEGG R01625